AGORA2 Pseudomonas aeruginosa AH16: N-glycan degradation
Organism: Pseudomonas aeruginosa AH16
5 reactions and 4 genes.
Reactions are grouped by the subsystem they have in other AGORA2 strains.

- CMP-N-acetyl-beta-neuraminate(2-) + alpha-N-acetylneuraminosyl-(2->3)-beta-D-galactosyl-(1->4)-beta-D-glucosylceramide(1-) <=> CMP + GD3 + H+ in the cytoplasm. CMP-N-acetylneuraminate:alpha-N-acetylneuraminyl-2,3-beta-D-galactoside alpha-2,8-N-acetylneuraminyltransferase, encoded by B223_RS0129410.
- alpha-N-Acetylneuraminyl-2,3-beta-D-galactosyl-R + CMP-N-acetyl-beta-neuraminate(2-) <=> alpha-N-Acetylneuraminyl-2,8-alpha-N-acetylneuraminyl-2,3-beta-D- galactosyl-R + CMP + H+ in the cytoplasm. CMP-N-acetylneuraminate:alpha-N-acetylneuraminyl-2,3-beta-D-galactoside alpha-2,8-N-acetylneuraminyltransferase, encoded by B223_RS0129410.
- N-acetylneuraminate + GT1b <=> GQ1 + H2O in the cytoplasm. Acylneuraminyl hydrolase, encoded by WP_003113557.1.
- N-acetylneuraminate + D-galactosyl-N-acylsphingosine + H+ <=> N-Acetylneuraminyl-Galactosylceramide + H2O in the cytoplasm. Acylneuraminyl hydrolase, encoded by WP_003113557.1.
- D-Galactosyl-1,4-beta-D-glucosyl-R + UDP-D-galactose(2-) <=> D-Galactosyl-1,3-beta-D-galactosyl-1,4-beta-D-glucosyl-R + H+ + UDP in the cytoplasm. UDP-alpha-D-galactose:D-galactosyl-(1->4)-beta-D-glucosyl-R 3-beta-galactosyltransferase, encoded by B223_RS0113620 or WP_003113865.1.

Genes: B223_RS0129410, WP_003113557.1, B223_RS0113620, WP_003113865.1